Path2Models BMID000000141664: Nitrogen metabolism
Organism: Ruminococcus albus (strain ATCC 27210 / DSM 20455 / JCM 14654 / NCDO 2250 / 7)
7 reactions and 19 genes.
The model assigns no subsystems; reactions are grouped by the KEGG pathway of their KEGG reaction, so a group may be only a fragment of its pathway. Arrows are two-way because the pipeline did not curate directions.

1. L-Glutamate:ammonia ligase (ADP-forming), EC 6.3.1.2
   H(+) + L-glutamine zwitterion + ADP + phosphate <-> NH4(+) + ATP + L-glutamate  (intracellular)
   Genes: Rumal_0216 or Rumal_2615
   KEGG R00253

2. L-Glutamate:NADP+ oxidoreductase (transaminating), EC 1.4.1.13
   H(+) + 2-oxoglutarate + L-glutamine zwitterion + NADPH <-> NADP(+) + 2 L-glutamate  (intracellular)
   Genes: Rumal_1489 or Rumal_2004 or Rumal_2198 or Rumal_0998 or Rumal_2461 or Rumal_0995 or Rumal_1520 or Rumal_1869
   KEGG R00114

3. L-glutamate:NAD+ oxidoreductase (transaminating), EC 1.4.1.14
   H(+) + NADH(2-) + 2-oxoglutarate + L-glutamine zwitterion <-> NAD(+) + 2 L-glutamate  (intracellular)
   Genes: Rumal_1489 or Rumal_2004 or Rumal_2198 or Rumal_0998 or Rumal_2461 or Rumal_0995 or Rumal_1520 or Rumal_1869
   KEGG R00093

4. L-Glutamate:NADP+ oxidoreductase (deaminating), EC 1.4.1.13, 1.4.1.2, 1.4.1.3, 1.4.1.4
   H2O + NADP(+) + L-glutamate <-> H(+) + NH4(+) + 2-oxoglutarate + NADPH  (intracellular)
   Genes: Rumal_0998 or Rumal_2461 or Rumal_1489 or Rumal_2004 or Rumal_2198
   KEGG R00248

5. L-glutamate:NAD+ oxidoreductase (deaminating), EC 1.4.1.2, 1.4.1.3, 1.4.1.4
   H2O + NAD(+) + L-glutamate <-> H(+) + NADH(2-) + NH4(+) + 2-oxoglutarate  (intracellular)
   Genes: Rumal_0998 or Rumal_2461 or Rumal_1489 or Rumal_2004 or Rumal_2198
   KEGG R00243

6. reduced ferredoxin:dinitrogen oxidoreductase (ATP-hydrolysing), EC 1.18.6.1
   8 H(+) + 8 reduced ferredoxin + 16 H2O + 16 ATP + dinitrogen <-> 2 NH4(+) + 8 oxidized ferredoxin + 16 ADP + 16 phosphate + H2  (intracellular)
   Genes: Rumal_0522 or Rumal_0523 or Rumal_0546 or Rumal_0549 or Rumal_1943 or Rumal_1944 or Rumal_2435 or Rumal_2436 or Rumal_2437
   KEGG R05185

7. Reduced flavodoxin:dinitrogen oxidoreductase (ATP-hydrolysing), EC 1.19.6.1
   H2O + ATP + 6 a reduced flavodoxin + dinitrogen <-> 2 NH4(+) + 6 an oxidized flavodoxin + ADP + phosphate  (intracellular)
   Genes: Rumal_0522 or Rumal_0523 or Rumal_0546 or Rumal_0549 or Rumal_1943 or Rumal_1944 or Rumal_2435 or Rumal_2436 or Rumal_2437
   KEGG R05186

Genes: Rumal_1489, Rumal_2004, Rumal_2198, Rumal_0998, Rumal_2461, Rumal_0995, Rumal_1520, Rumal_1869, Rumal_0216, Rumal_2615, Rumal_0522, Rumal_0523, Rumal_0546, Rumal_0549, Rumal_1943, Rumal_1944, Rumal_2435, Rumal_2436, Rumal_2437